# Taurine and hypotaurine metabolism - Pseudomonas putida NBRC 14164
KEGG pathway ppun00430
Organism: Pseudomonas putida NBRC 14164 (Prokaryotes > Bacteria > other Gammaproteobacteria > Pseudomonas)
Derived from the reference map by orthology, which does not show that the pathway is active here.
Class: Metabolism > Metabolism of other amino acids

Reactions:
- Acetyl-CoA <=> Acetyl phosphate. Acetyl-CoA + Orthophosphate <=> CoA + Acetyl phosphate (R00230, EC 2.3.1.8). Catalysed by phosphate acetyltransferase: pta (PP4_45050).
- L-Glutamate => 2-Oxoglutarate. L-Glutamate + NAD+ + H2O <=> 2-Oxoglutarate + Ammonia + NADH + H+ (R00243, EC 1.4.1.2). Catalysed by glutamate dehydrogenase: gdhB (PP4_37690).
- Taurine => 5-L-Glutamyl-taurine. (5-L-Glutamyl)-peptide + Taurine <=> Peptide + 5-L-Glutamyl-taurine (R01687, EC 2.3.2.2). Catalysed by gamma-glutamyltranspeptidase / glutathione hydrolase: ggt (PP4_06950), ggt (PP4_22970).
- Taurine => Aminoacetaldehyde + Sulfite. Taurine + 2-Oxoglutarate + Oxygen <=> Sulfite + Aminoacetaldehyde + Succinate + CO2 (R05320, EC 1.14.11.17). Catalysed by taurine dioxygenase: tauD (PP4_02490).
